Cardiolipin Biosynthesis CL(18:1(9Z)/22:5(7Z,10Z,13Z,16Z,19Z)/22:6(4Z,7Z,10Z,13Z,16Z,19Z)/18:2(9Z,12Z)) (SMP0216232)

Organism: Homo sapiens
Category: Metabolite Pathway / Metabolic

Description:
Cardiolipin (CL) is an important component of the inner mitochondrial membrane where it constitutes about 20% of the total lipid composition. It is essential for the optimal function of numerous enzymes that are involved in mitochondrial energy metabolism (Wikipedia). Cardiolipin biosynthesis occurs mainly in the mitochondria, but there also exists an alternative synthesis route for CDP-diacylglycerol that takes place in the endoplasmic reticulum. This second route may supplement this pathway. All membrane-localized enzymes are coloured dark green in the image. First, dihydroxyacetone phosphate (or glycerone phosphate) from glycolysis is used by the cytosolic enzyme glycerol-3-phosphate dehydrogenase [NAD(+)] to synthesize sn-glycerol 3-phosphate. Second, the mitochondrial outer membrane enzyme glycerol-3-phosphate acyltransferase esterifies an acyl-group to the sn-1 position of sn-glycerol 3-phosphate to form 1-acyl-sn-glycerol 3-phosphate (lysophosphatidic acid or LPA). Third, the enzyme 1-acyl-sn-glycerol-3-phosphate acyltransferase converts LPA into phosphatidic acid (PA or 1,2-diacyl-sn-glycerol 3-phosphate) by esterifying an acyl-group to the sn-2 position of the glycerol backbone. PA is then transferred to the inner mitochondrial membrane to continue cardiolipin synthesis. Fourth, magnesium-dependent phosphatidate cytidylyltransferase catalyzes the conversion of PA into CDP-diacylglycerol. Fifth, CDP-diacylglycerol--glycerol-3-phosphate 3-phosphatidyltransferase synthesizes phosphatidylglycerophosphate (PGP). Sixth, phosphatidylglycerophosphatase and protein-tyrosine phosphatase dephosphorylates PGP to form phosphatidylglycerol (PG). Last, cardiolipin synthase catalyzes the synthesis of cardiolipin by transferring a phosphatidyl group from a second CDP-diacylglycerol to PG. It requires a divalent metal cation cofactor.

Proteins:
Glycerol-3-phosphate dehydrogenase [NAD(+)], cytoplasmic (GPD1, P21695); 1-Acyl-sn-glycerol-3-phosphate acyltransferase epsilon (AGPAT5, Q9NUQ2); Phosphatidate cytidylyltransferase 2 (CDS2, O95674); CDP-diacylglycerol--glycerol-3-phosphate 3-phosphatidyltransferase, mitochondrial (PGS1, Q32NB8); Phosphatidylglycerophosphatase and protein-tyrosine phosphatase 1 (PTPMT1, Q8WUK0); Cardiolipin synthase (CRLS1, Q9UJA2); Glycerol-3-phosphate acyltransferase

Genes in the diagram:
GPAM

Metabolites:
CDP-DG(18:1(9Z)/22:5(7Z,10Z,13Z,16Z,19Z)); CDP-DG(22:6(4Z,7Z,10Z,13Z,16Z,19Z)/18:2(9Z,12Z)); Clupanodonoyl-CoA; Coenzyme A; Cytidine monophosphate; Cytidine triphosphate; Dihydroxyacetone phosphate; Glycerol 3-phosphate; Hydrogen Ion; LysoPA(18:1(9Z)/0:0); NAD; NADH; Oleoyl-CoA; PA(18:1(9Z)/22:5(7Z,10Z,13Z,16Z,19Z)); PG(16:0/16:0); PGP(18:1(9Z)/22:5(7Z,10Z,13Z,16Z,19Z)); Phosphate; Pyrophosphate; Water

Reactions among these elements:
1. Dihydroxyacetone phosphate + NADH => Glycerol 3-phosphate + NAD; catalysed by Glycerol-3-phosphate dehydrogenase [NAD(+)], cytoplasmic (GPD1)
2. Oleoyl-CoA + Glycerol 3-phosphate => Coenzyme A + LysoPA(18:1(9Z)/0:0); catalysed by Glycerol-3-phosphate acyltransferase (GPAM), glycerol-3-phosphate acyltransferase
3. LysoPA(18:1(9Z)/0:0) + Clupanodonoyl-CoA => PA(18:1(9Z)/22:5(7Z,10Z,13Z,16Z,19Z)) + Coenzyme A; catalysed by 1-Acyl-sn-glycerol-3-phosphate acyltransferase epsilon (AGPAT5)
4. Cytidine triphosphate + PA(18:1(9Z)/22:5(7Z,10Z,13Z,16Z,19Z)) => Pyrophosphate + CDP-DG(18:1(9Z)/22:5(7Z,10Z,13Z,16Z,19Z)); catalysed by Phosphatidate cytidylyltransferase 2 (CDS2)
5. CDP-DG(18:1(9Z)/22:5(7Z,10Z,13Z,16Z,19Z)) + Glycerol 3-phosphate => PGP(18:1(9Z)/22:5(7Z,10Z,13Z,16Z,19Z)) + Cytidine monophosphate; catalysed by CDP-diacylglycerol--glycerol-3-phosphate 3-phosphatidyltransferase, mitochondrial (PGS1)

References:
PMID 16678169, PMID 21173190, PMID 22409430, PMID 16460752, PMID 24549054, PMID 7772607, PMID 14702039, PMID 17974005